Latilactobacillus_curvatus_ELA204033__testmultiplegenomes.RAST.fbamodel (TheMEMOLab/SalmonMicrobialGenomeAtlas_SMGA): Reactions with no subsystem (part 2 of 2)
Organism: Latilactobacillus curvatus
194 reactions and 173 genes.

111. diacylglycerol kinase (n-C16:0) (rxn08297_c0), EC 2.7.1.107
   ATP + 1,2-Diacyl-sn-glycerol dihexadecanoyl => ADP + 1,2-dihexadecanoyl-sn-glycerol 3-phosphate  (cytosol_0)
   Genes: Latilactobacillus_curvatus_ELA204033__testmultiplegenomes.RAST.CDS.1449

112. CDP-diacylglycerol synthetase (n-C16:0) (rxn08309_c0), EC 2.7.7.41
   CTP + 1,2-dihexadecanoyl-sn-glycerol 3-phosphate => PPi + H+ + CDP-1,2-dihexadecanoylglycerol  (cytosol_0)
   Genes: Latilactobacillus_curvatus_ELA204033__testmultiplegenomes.RAST.CDS.1212

113. Undecaprenyl-diphospho-N-acetylmuramoyl-(N-acetylglucosamine)- (rxn03406_c0), EC 6.3.1.2
   ATP + NH3 + Undecaprenyl-diphospho-N-acetylmuramoyl-(N-acetylglucosamine)-L-alanyl-D-glutamyl-L-lysyl-D-alanyl-D-alanine => ADP + Phosphate + H+ + Undecaprenyl-diphospho-N-acetylmuramoyl-(N-acetylglucosamine)-L-alanyl-D-glutaminyl-L-lysyl-D-alanyl-D-alanine  (cytosol_0)
   Genes: Latilactobacillus_curvatus_ELA204033__testmultiplegenomes.RAST.CDS.1312

114. guanylate kinase (GMP:dATP) (rxn09562_c0)
   H+ + dATP + GMP <=> GDP + dADP  (cytosol_0)
   Genes: Latilactobacillus_curvatus_ELA204033__testmultiplegenomes.RAST.CDS.1787 or Latilactobacillus_curvatus_ELA204033__testmultiplegenomes.RAST.CDS.1495

115. RNA transcription (rxn13784_c0)
   => RNA transcription  (cytosol_0)
   Genes: (Latilactobacillus_curvatus_ELA204033__testmultiplegenomes.RAST.CDS.568 or Latilactobacillus_curvatus_ELA204033__testmultiplegenomes.RAST.CDS.797 or Latilactobacillus_curvatus_ELA204033__testmultiplegenomes.RAST.CDS.1844 or Latilactobacillus_curvatus_ELA204033__testmultiplegenomes.RAST.CDS.798) and Latilactobacillus_curvatus_ELA204033__testmultiplegenomes.RAST.CDS.764 and Latilactobacillus_curvatus_ELA204033__testmultiplegenomes.RAST.CDS.1664 and Latilactobacillus_curvatus_ELA204033__testmultiplegenomes.RAST.CDS.944 and (Latilactobacillus_curvatus_ELA204033__testmultiplegenomes.RAST.CDS.1865 or Latilactobacillus_curvatus_ELA204033__testmultiplegenomes.RAST.CDS.1442) and Latilactobacillus_curvatus_ELA204033__testmultiplegenomes.RAST.CDS.1031 and (Latilactobacillus_curvatus_ELA204033__testmultiplegenomes.RAST.CDS.568 or Latilactobacillus_curvatus_ELA204033__testmultiplegenomes.RAST.CDS.798 or Latilactobacillus_curvatus_ELA204033__testmultiplegenomes.RAST.CDS.1844 or Latilactobacillus_curvatus_ELA204033__testmultiplegenomes.RAST.CDS.797) and Latilactobacillus_curvatus_ELA204033__testmultiplegenomes.RAST.CDS.1030 and Latilactobacillus_curvatus_ELA204033__testmultiplegenomes.RAST.CDS.1196

116. murein D,D-carboxypeptidase (murein5p4p) (periplasm) (rxn08893_c0), EC 3.4.16.4
   H2O + two linked disacharide pentapeptide and tetrapeptide murein units (uncrosslinked, middle of chain) <=> D-Alanine + two linked disacharide tetrapeptide murein units (uncrosslinked, middle of chain)  (cytosol_0)
   Genes: Latilactobacillus_curvatus_ELA204033__testmultiplegenomes.RAST.CDS.1087 or Latilactobacillus_curvatus_ELA204033__testmultiplegenomes.RAST.CDS.583

117. myristoyl-lipoteichoic acid synthesis (n=24), unlinked, D-alanine substituted (rxn10317_c0)
   24 ATP + 24 D-Alanine + Myristoyllipoteichoic acid (n=24), linked, unsubstituted => 24 PPi + 24 AMP + 50 H+ + Myristoyllipoteichoic acid (n=24), linked, D-alanine substituted  (cytosol_0)
   Genes: Latilactobacillus_curvatus_ELA204033__testmultiplegenomes.RAST.CDS.478

118. isopentadecanoyl-lipoteichoic acid synthesis (n=24), unlinked, D-alanine substituted (rxn10322_c0)
   24 ATP + 24 D-Alanine + Isopentadecanoyllipoteichoic acid (n=24), linked, unsubstituted => 24 PPi + 24 AMP + 48 H+ + Isopentadecanoyllipoteichoic acid (n=24), linked, D-alanine substituted  (cytosol_0)
   Genes: Latilactobacillus_curvatus_ELA204033__testmultiplegenomes.RAST.CDS.478

119. isotetradecanoyl-lipoteichoic acid synthesis (n=24), unlinked, D-alanine substituted (rxn10321_c0)
   24 ATP + 24 D-Alanine + Isotetradecanoyllipoteichoic acid (n=24), linked, unsubstituted => 24 PPi + 24 AMP + 48 H+ + Isotetradecanoyllipoteichoic acid (n=24), linked, D-alanine substituted  (cytosol_0)
   Genes: Latilactobacillus_curvatus_ELA204033__testmultiplegenomes.RAST.CDS.478

120. UDP-N-acetylmuramoyl-L-alanyl-D-gamma-glutamyl-meso-2,6-diaminopimelate-D-alanine L,D-carboxypeptidase (rxn09359_c0)
   H2O + UDP-N-acetylmuramoyl-L-alanyl-D-gamma-glutamyl-meso-2,6-diaminopimelate-D-alanine <=> D-Alanine + UDP-N-acetylmuramoyl-L-alanyl-D-gamma-glutamyl-meso-2-6-diaminopimelate  (cytosol_0)
   Genes: Latilactobacillus_curvatus_ELA204033__testmultiplegenomes.RAST.CDS.812 or Latilactobacillus_curvatus_ELA204033__testmultiplegenomes.RAST.CDS.811

121. palmitoyl-lipoteichoic acid synthesis (n=24), unlinked, D-alanine substituted (rxn10316_c0)
   24 ATP + 24 D-Alanine + Palmitoyllipoteichoic acid (n=24), linked, unsubstituted => 24 PPi + 24 AMP + 48 H+ + Palmitoyllipoteichoic acid (n=24), linked, D-alanine substituted  (cytosol_0)
   Genes: Latilactobacillus_curvatus_ELA204033__testmultiplegenomes.RAST.CDS.478

122. isohexadecanoyl-lipoteichoic acid synthesis (n=24), unlinked, D-alanine substituted (rxn10324_c0)
   24 ATP + 24 D-Alanine + Isohexadecanoyllipoteichoic acid (n=24), linked, unsubstituted => 24 PPi + 24 AMP + 48 H+ + Isohexadecanoyllipoteichoic acid (n=24), linked, D-alanine substituted  (cytosol_0)
   Genes: Latilactobacillus_curvatus_ELA204033__testmultiplegenomes.RAST.CDS.478

123. anteisopentadecanoyl-lipoteichoic acid synthesis (n=24), unlinked, D-alanine substituted (rxn10323_c0)
   24 ATP + 24 D-Alanine + Anteisopentadecanoyllipoteichoic acid (n=24), linked, unsubstituted => 24 PPi + 24 AMP + 47 H+ + Anteisopentadecanoyllipoteichoic acid (n=24), linked, D-alanine substituted  (cytosol_0)
   Genes: Latilactobacillus_curvatus_ELA204033__testmultiplegenomes.RAST.CDS.478

124. D-alanine-poly(phosphoribitol) ligase (rxn10191_c0), EC 6.1.1.13
   45 ATP + 45 D-Alanine + Prenol-45n teichoic acid => 45 PPi + 45 AMP + 90 H+ + Prenol-45n teichoic acid-alanine substituted  (cytosol_0)
   Genes: Latilactobacillus_curvatus_ELA204033__testmultiplegenomes.RAST.CDS.478 and Latilactobacillus_curvatus_ELA204033__testmultiplegenomes.RAST.CDS.476 and Latilactobacillus_curvatus_ELA204033__testmultiplegenomes.RAST.CDS.477 and Latilactobacillus_curvatus_ELA204033__testmultiplegenomes.RAST.CDS.475

125. isoheptadecanoyl-lipoteichoic acid synthesis (n=24), unlinked, D-alanine substituted (rxn10319_c0)
   24 ATP + 24 D-Alanine + Isoheptadecanoyllipoteichoic acid (n=24), linked, unsubstituted => 24 PPi + 24 AMP + 48 H+ + Isoheptadecanoyllipoteichoic acid (n=24), linked, D-alanine substituted  (cytosol_0)
   Genes: Latilactobacillus_curvatus_ELA204033__testmultiplegenomes.RAST.CDS.478

126. murein D,D-carboxypeptidase (murein5px4p) (periplasm) (rxn08890_c0), EC 3.4.16.4
   H2O + two disacharide linked murein units, pentapeptide crosslinked tetrapeptide (A2pm->D-ala) (middle of chain) <=> D-Alanine + two disacharide linked murein units, tetrapeptide corsslinked tetrapeptide (A2pm->D-ala) (middle of chain)  (cytosol_0)
   Genes: Latilactobacillus_curvatus_ELA204033__testmultiplegenomes.RAST.CDS.583 or Latilactobacillus_curvatus_ELA204033__testmultiplegenomes.RAST.CDS.1087

127. anteisoheptadecanoyl-lipoteichoic acid synthesis (n=24), unlinked, D-alanine substituted (rxn10320_c0)
   24 ATP + 24 D-Alanine + Anteisoheptadecanoyllipoteichoic acid (n=24), linked, unsubstituted => 24 PPi + 24 AMP + 48 H+ + Anteisoheptadecanoyllipoteichoic acid (n=24), linked, D-alanine substituted  (cytosol_0)
   Genes: Latilactobacillus_curvatus_ELA204033__testmultiplegenomes.RAST.CDS.478

128. stearoyl-lipoteichoic acid synthesis (n=24), unlinked, D-alanine substituted (rxn10318_c0)
   24 ATP + 24 D-Alanine + Stearoyllipoteichoic acid (n=24), linked, unsubstituted => 24 PPi + 24 AMP + 48 H+ + Stearoyllipoteichoic acid (n=24), linked, D-alanine substituted  (cytosol_0)
   Genes: Latilactobacillus_curvatus_ELA204033__testmultiplegenomes.RAST.CDS.478

129. Acetyl-CoA:maltose O-acetyltransferase (rxn01133_c0), EC 2.3.1.79
   Acetyl-CoA + Maltose => CoA + Acetyl-maltose  (cytosol_0)
   Genes: Latilactobacillus_curvatus_ELA204033__testmultiplegenomes.RAST.CDS.1045

130. aminopeptidase (rxn12643_c0), EC 3.4.13.18
   H2O + Ala-Leu => L-Alanine + L-Leucine  (cytosol_0)
   Genes: Latilactobacillus_curvatus_ELA204033__testmultiplegenomes.RAST.CDS.1576

131. Protein biosynthesis (rxn13782_c0)
   => Protein biosynthesis  (cytosol_0)
   Genes: (Latilactobacillus_curvatus_ELA204033__testmultiplegenomes.RAST.CDS.790 and Latilactobacillus_curvatus_ELA204033__testmultiplegenomes.RAST.CDS.785 and Latilactobacillus_curvatus_ELA204033__testmultiplegenomes.RAST.CDS.777 and Latilactobacillus_curvatus_ELA204033__testmultiplegenomes.RAST.CDS.859 and Latilactobacillus_curvatus_ELA204033__testmultiplegenomes.RAST.CDS.1103 and Latilactobacillus_curvatus_ELA204033__testmultiplegenomes.RAST.CDS.858 and Latilactobacillus_curvatus_ELA204033__testmultiplegenomes.RAST.CDS.782 and Latilactobacillus_curvatus_ELA204033__testmultiplegenomes.RAST.CDS.763 and Latilactobacillus_curvatus_ELA204033__testmultiplegenomes.RAST.CDS.757 and Latilactobacillus_curvatus_ELA204033__testmultiplegenomes.RAST.CDS.1250 and Latilactobacillus_curvatus_ELA204033__testmultiplegenomes.RAST.CDS.783 and Latilactobacillus_curvatus_ELA204033__testmultiplegenomes.RAST.CDS.952 and Latilactobacillus_curvatus_ELA204033__testmultiplegenomes.RAST.CDS.1506 and Latilactobacillus_curvatus_ELA204033__testmultiplegenomes.RAST.CDS.789 and Latilactobacillus_curvatus_ELA204033__testmultiplegenomes.RAST.CDS.142 and Latilactobacillus_curvatus_ELA204033__testmultiplegenomes.RAST.CDS.945 and (Latilactobacillus_curvatus_ELA204033__testmultiplegenomes.RAST.CDS.162 or Latilactobacillus_curvatus_ELA204033__testmultiplegenomes.RAST.CDS.700) and Latilactobacillus_curvatus_ELA204033__testmultiplegenomes.RAST.CDS.141 and Latilactobacillus_curvatus_ELA204033__testmultiplegenomes.RAST.CDS.794 and Latilactobacillus_curvatus_ELA204033__testmultiplegenomes.RAST.CDS.1402 and Latilactobacillus_curvatus_ELA204033__testmultiplegenomes.RAST.CDS.1672 and Latilactobacillus_curvatus_ELA204033__testmultiplegenomes.RAST.CDS.1071 and Latilactobacillus_curvatus_ELA204033__testmultiplegenomes.RAST.CDS.767 and Latilactobacillus_curvatus_ELA204033__testmultiplegenomes.RAST.CDS.1077 and Latilactobacillus_curvatus_ELA204033__testmultiplegenomes.RAST.CDS.1499 and (Latilactobacillus_curvatus_ELA204033__testmultiplegenomes.RAST.CDS.1300 or Latilactobacillus_curvatus_ELA204033__testmultiplegenomes.RAST.CDS.644) and Latilactobacillus_curvatus_ELA204033__testmultiplegenomes.RAST.CDS.1252 and Latilactobacillus_curvatus_ELA204033__testmultiplegenomes.RAST.CDS.780 and Latilactobacillus_curvatus_ELA204033__testmultiplegenomes.RAST.CDS.489 and Latilactobacillus_curvatus_ELA204033__testmultiplegenomes.RAST.CDS.954 and Latilactobacillus_curvatus_ELA204033__testmultiplegenomes.RAST.CDS.779 and Latilactobacillus_curvatus_ELA204033__testmultiplegenomes.RAST.CDS.775 and Latilactobacillus_curvatus_ELA204033__testmultiplegenomes.RAST.CDS.1532 and Latilactobacillus_curvatus_ELA204033__testmultiplegenomes.RAST.CDS.1768 and Latilactobacillus_curvatus_ELA204033__testmultiplegenomes.RAST.CDS.302 and Latilactobacillus_curvatus_ELA204033__testmultiplegenomes.RAST.CDS.598 and Latilactobacillus_curvatus_ELA204033__testmultiplegenomes.RAST.CDS.756 and Latilactobacillus_curvatus_ELA204033__testmultiplegenomes.RAST.CDS.430 and Latilactobacillus_curvatus_ELA204033__testmultiplegenomes.RAST.CDS.776 and Latilactobacillus_curvatus_ELA204033__testmultiplegenomes.RAST.CDS.639 and Latilactobacillus_curvatus_ELA204033__testmultiplegenomes.RAST.CDS.771 and Latilactobacillus_curvatus_ELA204033__testmultiplegenomes.RAST.CDS.106 and Latilactobacillus_curvatus_ELA204033__testmultiplegenomes.RAST.CDS.786 and Latilactobacillus_curvatus_ELA204033__testmultiplegenomes.RAST.CDS.1482 and Latilactobacillus_curvatus_ELA204033__testmultiplegenomes.RAST.CDS.956 and Latilactobacillus_curvatus_ELA204033__testmultiplegenomes.RAST.CDS.1877 and Latilactobacillus_curvatus_ELA204033__testmultiplegenomes.RAST.CDS.788 and Latilactobacillus_curvatus_ELA204033__testmultiplegenomes.RAST.CDS.161 and Latilactobacillus_curvatus_ELA204033__testmultiplegenomes.RAST.CDS.610 and Latilactobacillus_curvatus_ELA204033__testmultiplegenomes.RAST.CDS.1520 and Latilactobacillus_curvatus_ELA204033__testmultiplegenomes.RAST.CDS.787 and Latilactobacillus_curvatus_ELA204033__testmultiplegenomes.RAST.CDS.774 and Latilactobacillus_curvatus_ELA204033__testmultiplegenomes.RAST.CDS.633 and Latilactobacillus_curvatus_ELA204033__testmultiplegenomes.RAST.CDS.119 and Latilactobacillus_curvatus_ELA204033__testmultiplegenomes.RAST.CDS.1480 and Latilactobacillus_curvatus_ELA204033__testmultiplegenomes.RAST.CDS.1453 and Latilactobacillus_curvatus_ELA204033__testmultiplegenomes.RAST.CDS.773 and Latilactobacillus_curvatus_ELA204033__testmultiplegenomes.RAST.CDS.1251 and Latilactobacillus_curvatus_ELA204033__testmultiplegenomes.RAST.CDS.795 and Latilactobacillus_curvatus_ELA204033__testmultiplegenomes.RAST.CDS.1434 and Latilactobacillus_curvatus_ELA204033__testmultiplegenomes.RAST.CDS.464 and Latilactobacillus_curvatus_ELA204033__testmultiplegenomes.RAST.CDS.778 and Latilactobacillus_curvatus_ELA204033__testmultiplegenomes.RAST.CDS.1676 and Latilactobacillus_curvatus_ELA204033__testmultiplegenomes.RAST.CDS.1461 and Latilactobacillus_curvatus_ELA204033__testmultiplegenomes.RAST.CDS.772 and Latilactobacillus_curvatus_ELA204033__testmultiplegenomes.RAST.CDS.138 and Latilactobacillus_curvatus_ELA204033__testmultiplegenomes.RAST.CDS.784 and Latilactobacillus_curvatus_ELA204033__testmultiplegenomes.RAST.CDS.1219 and Latilactobacillus_curvatus_ELA204033__testmultiplegenomes.RAST.CDS.781 and Latilactobacillus_curvatus_ELA204033__testmultiplegenomes.RAST.CDS.1446 and Latilactobacillus_curvatus_ELA204033__testmultiplegenomes.RAST.CDS.1445 and Latilactobacillus_curvatus_ELA204033__testmultiplegenomes.RAST.CDS.766 and Latilactobacillus_curvatus_ELA204033__testmultiplegenomes.RAST.CDS.1477 and Latilactobacillus_curvatus_ELA204033__testmultiplegenomes.RAST.CDS.765) or Latilactobacillus_curvatus_ELA204033__testmultiplegenomes.RAST.CDS.1429 or Latilactobacillus_curvatus_ELA204033__testmultiplegenomes.RAST.CDS.640 or Latilactobacillus_curvatus_ELA204033__testmultiplegenomes.RAST.CDS.632

132. dTDP-6-deoxy-L-mannose:NADP+ 4-oxidoreductase (rxn03269_c0), EC 1.1.1.133
   NADP + GDP-L-rhamnose <=> NADPH + H+ + GDP-4-oxo-L-rhamnose  (cytosol_0)
   Genes: Latilactobacillus_curvatus_ELA204033__testmultiplegenomes.RAST.CDS.1281 or Latilactobacillus_curvatus_ELA204033__testmultiplegenomes.RAST.CDS.44

133. N-Acetyl-D-glucosamine(anhydrous)N-Acetylmuramyl-tripeptide amidase (rxn08073_c0)
   H2O + N-Acetyl-D-glucosamine(anhydrous)N-Acetylmuramyl-tripeptide <=> L-alanine-D-glutamate-meso-2,6-diaminoheptanedioate + N-Acetyl-D-glucosamine(anhydrous)N-Acetylmuramic acid  (cytosol_0)
   Genes: Latilactobacillus_curvatus_ELA204033__testmultiplegenomes.RAST.CDS.1777 or Latilactobacillus_curvatus_ELA204033__testmultiplegenomes.RAST.CDS.1462

134. anhydrous-N-Acetylmuramyl-tripeptide amidase (rxn08123_c0)
   H2O + 1,6-anhydrous-N-Acetylmuramyl-tripeptide <=> L-alanine-D-glutamate-meso-2,6-diaminoheptanedioate + 1,6-anhydrous-N-Acetylmuramate  (cytosol_0)
   Genes: Latilactobacillus_curvatus_ELA204033__testmultiplegenomes.RAST.CDS.1462 or Latilactobacillus_curvatus_ELA204033__testmultiplegenomes.RAST.CDS.1777

135. anhydrous-N-Acetylmuramyl-tetrapeptide amidase (rxn08124_c0)
   H2O + 1,6-anhydrous-N-Acetylmuramyl-tetrapeptide <=> L-alanine-D-glutamate-meso-2,6-diaminoheptanedioate-D-alanine + 1,6-anhydrous-N-Acetylmuramate  (cytosol_0)
   Genes: Latilactobacillus_curvatus_ELA204033__testmultiplegenomes.RAST.CDS.1777 or Latilactobacillus_curvatus_ELA204033__testmultiplegenomes.RAST.CDS.1462

136. isohexadecanoyl-Diacylglycerol kinase (rxn10258_c0), EC 2.7.1.107
   ATP + 1,2-Diisohexadecanoyl-sn-glycerol => ADP + 1,2-diisohexadecanoyl-sn-glycerol 3-phosphate  (cytosol_0)
   Genes: Latilactobacillus_curvatus_ELA204033__testmultiplegenomes.RAST.CDS.1449

137. isohexadecanoyl-phosphatidate cytidylyltransferase (rxn10225_c0), EC 2.7.7.41
   CTP + 1,2-diisohexadecanoyl-sn-glycerol 3-phosphate => PPi + H+ + CDP-1,2-diisohexadecanoylglycerol  (cytosol_0)
   Genes: Latilactobacillus_curvatus_ELA204033__testmultiplegenomes.RAST.CDS.1212

138. Lysophospholipase L2 (2-acylglycerophosphoglycerol, n-C14:1) (rxn08847_c0), EC 3.1.1.5
   H2O + 2-Acyl-sn-glycero-3-phosphoglycerol tetradec-7-enoyl => H+ + Glycerophosphoglycerol + tetradecenoate  (cytosol_0)
   Genes: Latilactobacillus_curvatus_ELA204033__testmultiplegenomes.RAST.CDS.115

139. diacylglycerol kinase (n-C18:0) (rxn08299_c0), EC 2.7.1.107
   ATP + 1,2-Diacyl-sn-glycerol dioctadecanoyl => ADP + 1,2-dioctadecanoyl-sn-glycerol 3-phosphate  (cytosol_0)
   Genes: Latilactobacillus_curvatus_ELA204033__testmultiplegenomes.RAST.CDS.1449

140. CDP-diacylglycerol synthetase (n-C18:0) (rxn08311_c0), EC 2.7.7.41
   CTP + 1,2-dioctadecanoyl-sn-glycerol 3-phosphate => PPi + H+ + CDP-1,2-dioctadecanoylglycerol  (cytosol_0)
   Genes: Latilactobacillus_curvatus_ELA204033__testmultiplegenomes.RAST.CDS.1212

141. 3-Phospho-D-glyceroyl phosphate phosphohydrolase (rxn01103_c0), EC 3.6.1.7
   H2O + 1,3-Bisphospho-D-glycerate => Phosphate + H+ + 3-Phosphoglycerate  (cytosol_0)
   Genes: Latilactobacillus_curvatus_ELA204033__testmultiplegenomes.RAST.CDS.157

142. ATP:D-fructose 6-phosphotransferase (rxn00547_c0), EC 2.7.1.1, 2.7.1.4
   ATP + D-Fructose => ADP + H+ + D-fructose-6-phosphate  (cytosol_0)
   Genes: Latilactobacillus_curvatus_ELA204033__testmultiplegenomes.RAST.CDS.1593

143. D glucose 6 phosphate aldose ketose isomerase (rxn00558_c0), EC 5.3.1.9
   D-glucose-6-phosphate <=> D-fructose-6-phosphate  (cytosol_0)
   Genes: Latilactobacillus_curvatus_ELA204033__testmultiplegenomes.RAST.CDS.1355

144. D mannose 6 phosphate aldose ketose isomerase (rxn00559_c0), EC 5.3.1.8
   D-mannose-6-phosphate <=> D-fructose-6-phosphate  (cytosol_0)
   Genes: Latilactobacillus_curvatus_ELA204033__testmultiplegenomes.RAST.CDS.551

145. Arbutin 6-phosphate glucohydrolase (rxn08025_c0), EC 3.2.1.86
   H2O + Arbutin-6P <=> D-glucose-6-phosphate + Quinol  (cytosol_0)
   Genes: Latilactobacillus_curvatus_ELA204033__testmultiplegenomes.RAST.CDS.1687 or Latilactobacillus_curvatus_ELA204033__testmultiplegenomes.RAST.CDS.1693 or Latilactobacillus_curvatus_ELA204033__testmultiplegenomes.RAST.CDS.1694 or Latilactobacillus_curvatus_ELA204033__testmultiplegenomes.RAST.CDS.1236 or Latilactobacillus_curvatus_ELA204033__testmultiplegenomes.RAST.CDS.753 or Latilactobacillus_curvatus_ELA204033__testmultiplegenomes.RAST.CDS.1688 or Latilactobacillus_curvatus_ELA204033__testmultiplegenomes.RAST.CDS.1772 or Latilactobacillus_curvatus_ELA204033__testmultiplegenomes.RAST.CDS.1686

146. trehalose 6-phosphate:phosphate b-D-glucosyltransferase (rxn04020_c0), EC 2.4.1.216
   D-glucose-6-phosphate + beta-D-Glucose 1-phosphate => Phosphate + Trehalose 6-phosphate  (cytosol_0)
   Genes: Latilactobacillus_curvatus_ELA204033__testmultiplegenomes.RAST.CDS.1811

147. 6 phospho beta glucosidase (rxn09992_c0)
   H2O + Salicin-6P => D-glucose-6-phosphate + Saligenin  (cytosol_0)
   Genes: Latilactobacillus_curvatus_ELA204033__testmultiplegenomes.RAST.CDS.1772 or Latilactobacillus_curvatus_ELA204033__testmultiplegenomes.RAST.CDS.1686 or Latilactobacillus_curvatus_ELA204033__testmultiplegenomes.RAST.CDS.1688 or Latilactobacillus_curvatus_ELA204033__testmultiplegenomes.RAST.CDS.753 or Latilactobacillus_curvatus_ELA204033__testmultiplegenomes.RAST.CDS.1236 or Latilactobacillus_curvatus_ELA204033__testmultiplegenomes.RAST.CDS.1694 or Latilactobacillus_curvatus_ELA204033__testmultiplegenomes.RAST.CDS.1693 or Latilactobacillus_curvatus_ELA204033__testmultiplegenomes.RAST.CDS.1687

148. isoheptadecanoyl-Diacylglycerol kinase (rxn10253_c0), EC 2.7.1.107
   ATP + 1,2-Diisoheptadecanoyl-sn-glycerol <=> ADP + 1,2-diisoheptadecanoyl-sn-glycerol 3-phosphate  (cytosol_0)
   Genes: Latilactobacillus_curvatus_ELA204033__testmultiplegenomes.RAST.CDS.1449

149. isoheptadecanoyl-phosphatidate cytidylyltransferase (rxn10220_c0), EC 2.7.7.41
   CTP + 1,2-diisoheptadecanoyl-sn-glycerol 3-phosphate => PPi + H+ + CDP-1,2-diisoheptadecanoylglycerol  (cytosol_0)
   Genes: Latilactobacillus_curvatus_ELA204033__testmultiplegenomes.RAST.CDS.1212

150. isopentadecanoyl-lipoteichoic acid synthesis (n=24), linked, N-acetylglucosamine substituted (rxn10313_c0), EC 2.7.8.-
   24 UDP-N-acetylglucosamine + Isopentadecanoyllipoteichoic acid (n=24), linked, unsubstituted <=> 24 UDP + Isopentadecanoyllipoteichoic acid (n=24), linked, N-acetyl-D-glucosamine  (cytosol_0)
   Genes: Latilactobacillus_curvatus_ELA204033__testmultiplegenomes.RAST.CDS.381

151. rxn04132 (rxn04132_c0)
   H2O + 5-Hydroxyisourate => CO2 + H+ + (R)-Allantoin  (cytosol_0)
   Genes: unknown gene

152. anteisopentadecanoyl-Diacylglycerol kinase (rxn10257_c0), EC 2.7.1.107
   ATP + 1,2-Dianteisopentadecanoyl-sn-glycerol <=> ADP + 1,2-dianteisopentadecanoyl-sn-glycerol 3-phosphate  (cytosol_0)
   Genes: Latilactobacillus_curvatus_ELA204033__testmultiplegenomes.RAST.CDS.1449

153. anteisopentadecanoyl-phosphatidate cytidylyltransferase (rxn10224_c0), EC 2.7.7.41
   CTP + 1,2-dianteisopentadecanoyl-sn-glycerol 3-phosphate => PPi + H+ + CDP-1,2-dianteisopentadecanoylglycerol  (cytosol_0)
   Genes: Latilactobacillus_curvatus_ELA204033__testmultiplegenomes.RAST.CDS.1212

154. 5'-nucleotidase (dIMP) (rxn09010_c0), EC 3.1.3.5
   H2O + dIMP => Phosphate + Deoxyinosine  (cytosol_0)
   Genes: Latilactobacillus_curvatus_ELA204033__testmultiplegenomes.RAST.CDS.352

155. Lysophospholipase L2 (2-acylglycerophosphoethanolamine, n-C14:1) (rxn08840_c0), EC 3.1.1.5
   H2O + 2-Acyl-sn-glycero-3-phosphoethanolamine tetradec-7-enoyl => H+ + Glycerophosphoethanolamine + tetradecenoate  (cytosol_0)
   Genes: Latilactobacillus_curvatus_ELA204033__testmultiplegenomes.RAST.CDS.115

156. PPTT (rxn03892_c0), EC 2.5.1.-, 2.5.1.33
   Isopentenyldiphosphate + pendp => PPi + H+ + all-trans-Hexaprenyl diphosphate  (cytosol_0)
   Genes: Latilactobacillus_curvatus_ELA204033__testmultiplegenomes.RAST.CDS.649 or Latilactobacillus_curvatus_ELA204033__testmultiplegenomes.RAST.CDS.650

157. trans-hexaprenyltranstransferase (rxn03891_c0), EC 2.5.1.-, 2.5.1.30
   Isopentenyldiphosphate + all-trans-Hexaprenyl diphosphate => PPi + H+ + all-trans-Heptaprenyl diphosphate  (cytosol_0)
   Genes: Latilactobacillus_curvatus_ELA204033__testmultiplegenomes.RAST.CDS.650 and Latilactobacillus_curvatus_ELA204033__testmultiplegenomes.RAST.CDS.649

158. rxn12008 (rxn12008_c0), EC 2.5.1.-
   all-trans-Heptaprenyl diphosphate + Isopentenyldiphosphate => Farnesylfarnesylgeraniol + H+ + PPi  (cytosol_0)
   Genes: unknown gene

159. stearoyl-lipoteichoic acid synthesis (n=24), linked, N-acetylglucosamine substituted (rxn10309_c0), EC 2.7.8.-
   24 UDP-N-acetylglucosamine + Stearoyllipoteichoic acid (n=24), linked, unsubstituted <=> 24 UDP + Stearoyllipoteichoic acid (n=24), linked, N-acetyl-D-glucosamine  (cytosol_0)
   Genes: Latilactobacillus_curvatus_ELA204033__testmultiplegenomes.RAST.CDS.381

160. isohexadecanoyl-lipoteichoic acid synthesis (n=24), linked, N-acetylglucosamine substituted (rxn10315_c0), EC 2.7.8.-
   24 UDP-N-acetylglucosamine + Isohexadecanoyllipoteichoic acid (n=24), linked, unsubstituted <=> 24 UDP + Isohexadecanoyllipoteichoic acid (n=24), linked, N-acetyl-D-glucosamine  (cytosol_0)
   Genes: Latilactobacillus_curvatus_ELA204033__testmultiplegenomes.RAST.CDS.381

161. Lysophospholipase L2 (2-acylglycerophosphotidate, n-C14:1) (rxn08819_c0), EC 3.1.1.5
   H2O + 2-tetradec-7-enoyl-sn-glycerol 3-phosphate => 2 H+ + Glycerol-3-phosphate + tetradecenoate  (cytosol_0)
   Genes: Latilactobacillus_curvatus_ELA204033__testmultiplegenomes.RAST.CDS.115

162. murein D,D-endopeptidase (murein4px4px4p) (periplasm) (rxn08898_c0)
   H2O + three disacharide linked murein units (tetrapeptide crosslinked tetrapeptide (A2pm->D-ala) & tetrapeptide corsslinked tetrapeptide (A2pm->D-ala)) (middle of chain) <=> three disacharide linked murein units (tetrapeptide crosslinked tetrapeptide (A2pm->D-ala), one uncrosslinked tetrapaptide) (middle of chain)  (cytosol_0)
   Genes: Latilactobacillus_curvatus_ELA204033__testmultiplegenomes.RAST.CDS.583 or Latilactobacillus_curvatus_ELA204033__testmultiplegenomes.RAST.CDS.1087

163. diacylglycerol kinase (n-C12:0) (rxn08294_c0), EC 2.7.1.107
   ATP + 1,2-Diacyl-sn-glycerol didodecanoyl => ADP + 1,2-didodecanoyl-sn-glycerol 3-phosphate  (cytosol_0)
   Genes: Latilactobacillus_curvatus_ELA204033__testmultiplegenomes.RAST.CDS.1449

164. CDP-diacylglycerol synthetase (n-C12:0) (rxn08306_c0), EC 2.7.7.41
   CTP + 1,2-didodecanoyl-sn-glycerol 3-phosphate => PPi + H+ + CDP-1,2-didodecanoylglycerol  (cytosol_0)
   Genes: Latilactobacillus_curvatus_ELA204033__testmultiplegenomes.RAST.CDS.1212

165. 6 phospho beta D glucosyl 1 4 D glucose 6 phosphoglucohydrolase (rxn00608_c0), EC 3.2.1.86
   H2O + cellobiose 6-phoshate => D-Glucose + D-glucose-6-phosphate  (cytosol_0)
   Genes: Latilactobacillus_curvatus_ELA204033__testmultiplegenomes.RAST.CDS.1693 or Latilactobacillus_curvatus_ELA204033__testmultiplegenomes.RAST.CDS.1694 or Latilactobacillus_curvatus_ELA204033__testmultiplegenomes.RAST.CDS.1687 or Latilactobacillus_curvatus_ELA204033__testmultiplegenomes.RAST.CDS.753 or Latilactobacillus_curvatus_ELA204033__testmultiplegenomes.RAST.CDS.1236 or Latilactobacillus_curvatus_ELA204033__testmultiplegenomes.RAST.CDS.1688 or Latilactobacillus_curvatus_ELA204033__testmultiplegenomes.RAST.CDS.1686 or Latilactobacillus_curvatus_ELA204033__testmultiplegenomes.RAST.CDS.1772

166. Undecaprenyl-diphospho-N-acetylmuramoyl-(N-acetylglucosamine)- (rxn03409_c0), EC 6.3.1.2
   ATP + NH3 + Undecaprenyl-diphospho-N-acetylmuramoyl--N-acetylglucosamine-L-ala-D-glu-meso-2-6-diaminopimeloyl-D-ala-D-ala => ADP + Phosphate + H+ + Undecaprenyl-diphospho-N-acetylmuramoyl-(N-acetylglucosamine)-L-alanyl-D-glutaminyl-meso-2,6-diaminopimeloyl-D-alanyl-D-alanine  (cytosol_0)
   Genes: Latilactobacillus_curvatus_ELA204033__testmultiplegenomes.RAST.CDS.1312

167. rxn04133 (rxn04133_c0)
   H2O + 5-Hydroxyisourate => CO2 + H+ + Allantoin  (cytosol_0)
   Genes: unknown gene

168. myristoyl-lipoteichoic acid synthesis (n=24), linked, N-acetylglucosamine substituted (rxn10308_c0), EC 2.7.8.-
   24 UDP-N-acetylglucosamine + Myristoyllipoteichoic acid (n=24), linked, unsubstituted <=> 24 UDP + Myristoyllipoteichoic acid (n=24), linked, N-acetyl-D-glucosamine  (cytosol_0)
   Genes: Latilactobacillus_curvatus_ELA204033__testmultiplegenomes.RAST.CDS.381

169. isotetradecanoyl-Diacylglycerol kinase (rxn10255_c0), EC 2.7.1.107
   ATP + 1,2-Diisotetradecanoyl-sn-glycerol <=> ADP + 1,2-diisotetradecanoyl-sn-glycerol 3-phosphate  (cytosol_0)
   Genes: Latilactobacillus_curvatus_ELA204033__testmultiplegenomes.RAST.CDS.1449

170. isotetradecanoyl-phosphatidate cytidylyltransferase (rxn10222_c0), EC 2.7.7.41
   CTP + 1,2-diisotetradecanoyl-sn-glycerol 3-phosphate => PPi + H+ + CDP-1,2-diisotetradecanoylglycerol  (cytosol_0)
   Genes: Latilactobacillus_curvatus_ELA204033__testmultiplegenomes.RAST.CDS.1212

171. isotetradecanoyl-lipoteichoic acid synthesis (n=24), linked, N-acetylglucosamine substituted (rxn10312_c0), EC 2.7.8.-
   24 UDP-N-acetylglucosamine + Isotetradecanoyllipoteichoic acid (n=24), linked, unsubstituted <=> 24 UDP + Isotetradecanoyllipoteichoic acid (n=24), linked, N-acetyl-D-glucosamine  (cytosol_0)
   Genes: Latilactobacillus_curvatus_ELA204033__testmultiplegenomes.RAST.CDS.381

172. diacylglycerol kinase (n-C14:0) (rxn08295_c0), EC 2.7.1.107
   ATP + 1,2-Diacyl-sn-glycerol ditetradecanoyl => ADP + 1,2-ditetradecanoyl-sn-glycerol 3-phosphate  (cytosol_0)
   Genes: Latilactobacillus_curvatus_ELA204033__testmultiplegenomes.RAST.CDS.1449

173. CDP-diacylglycerol synthetase (n-C14:0) (rxn08307_c0), EC 2.7.7.41
   CTP + 1,2-ditetradecanoyl-sn-glycerol 3-phosphate => PPi + H+ + CDP-1,2-ditetradecanoylglycerol  (cytosol_0)
   Genes: Latilactobacillus_curvatus_ELA204033__testmultiplegenomes.RAST.CDS.1212

174. diacylglycerol kinase (n-C16:1) (rxn08298_c0), EC 2.7.1.107
   ATP + 1,2-Diacyl-sn-glycerol dihexadec-9-enoyl => ADP + 1,2-dihexadec-9-enoyl-sn-glycerol 3-phosphate  (cytosol_0)
   Genes: Latilactobacillus_curvatus_ELA204033__testmultiplegenomes.RAST.CDS.1449

175. CDP-diacylglycerol synthetase (n-C16:1) (rxn08310_c0), EC 2.7.7.41
   CTP + 1,2-dihexadec-9-enoyl-sn-glycerol 3-phosphate => PPi + H+ + CDP-1,2-dihexadec-9-enoylglycerol  (cytosol_0)
   Genes: Latilactobacillus_curvatus_ELA204033__testmultiplegenomes.RAST.CDS.1212

176. rxn42230_c0, EC 2.5.1.17
   2 ATP + Reduced-Flavoproteins + 2 Cbi(II) <=> 3 H+ + 2 Triphosphate + 2 Adenosyl cobinamide + Oxidized-Flavoproteins  (cytosol_0)
   Genes: Latilactobacillus_curvatus_ELA204033__testmultiplegenomes.RAST.CDS.504

177. adenylate kinase (Inorganic triphosphate) (rxn10052_c0)
   AMP + Triphosphate <=> ADP + PPi  (cytosol_0)
   Genes: Latilactobacillus_curvatus_ELA204033__testmultiplegenomes.RAST.CDS.769

178. RXN-13329 (rxn23589_c0)
   NH3 + Glyoxalate => H2O + Iminoglycine  (cytosol_0)
   Genes: unknown gene

179. enterobactin Fe(III) binding (spontaneous) (rxn08502_e0)
   Enterobactin + fe3 => Fe-enterochlin  (extracellular_0)
   Genes: unknown gene

180. Adenosine 3 5 bisphosphate 3 phosphohydrolase (rxn00137_c0), EC 3.1.3.7
   H2O + Adenosine 3-5-bisphosphate => Phosphate + AMP  (cytosol_0)
   Genes: unknown gene

181. LPS heptose kinase I (LPS core synthesis) (rxn08708_c0)
   heptosyl-heptosyl-kdo2-lipidA + ATP => ADP + 4 H+ + phospho-heptosyl-heptosyl-kdo2-lipidA  (cytosol_0)
   Genes: unknown gene

182. heptosyltransferase III (LPS core synthesis) (rxn08712_c0)
   ADP-L-glycero-D-manno-heptose + phospho-heptosyl-heptosyl-kdo2-lipidA => heptosyl-phospho-heptosyl-heptosyl-kdo2-lipidA + ADP  (cytosol_0)
   Genes: unknown gene

183. LPS heptose kinase II (LPS core synthesis) (rxn08709_c0)
   ATP + heptosyl-phospho-heptosyl-heptosyl-kdo2-lipidA => phospho-heptosyl-phospho-heptosyl-heptosyl-kdo2-lipidA + H+ + ADP  (cytosol_0)
   Genes: unknown gene

184. 3-deoxy-D-manno-octulosonic acid transferase III (LPS core biosynthesis) (rxn08954_c0)
   phospho-heptosyl-phospho-heptosyl-heptosyl-kdo2-lipidA + CMP-KDO => CMP + H+ + kdo-phospho-heptosyl-phospho-heptosyl-heptosyl-kdo2-lipidA  (cytosol_0)
   Genes: unknown gene

185. rhamnosyltransferase I (LPS core biosynthesis) (rxn09225_c0)
   kdo-phospho-heptosyl-phospho-heptosyl-heptosyl-kdo2-lipidA + dTDP-rhamnose + 4 H+ => dTDP + inner core oligosaccharide lipid A  (cytosol_0)
   Genes: unknown gene

186. glucosyltransferase I (LPS core synthesis) (rxn08618_c0)
   inner core oligosaccharide lipid A + UDP-glucose => UDP + glucosyl-inner core oligosaccharide lipid A + 4 H+  (cytosol_0)
   Genes: unknown gene

187. galactosyltransferase I (LPS core synthesis) (rxn08583_c0)
   glucosyl-inner core oligosaccharide lipid A + UDP-glucose => UDP + galactosyl-glucosyl-inner core oligosaccharide lipid A  (cytosol_0)
   Genes: unknown gene

188. glucosyltransferase II (LPS core synthesis) (rxn08619_c0)
   galactosyl-glucosyl-inner core oligosaccharide lipid A + UDP-glucose => UDP + glucosyl-galactosyl-glucosyl-inner core oligosaccharide lipid A  (cytosol_0)
   Genes: unknown gene

189. glucosyltransferase III (LPS core synthesis) (rxn08620_c0)
   glucosyl-galactosyl-glucosyl-inner core oligosaccharide lipid A + UDP-glucose => glucosyl-glucosyl-galactosyl-glucosyl-inner core oligosaccharide lipid A + UDP  (cytosol_0)
   Genes: unknown gene

190. heptosyltransferase IV (LPS core synthesis) (rxn08713_c0)
   glucosyl-glucosyl-galactosyl-glucosyl-inner core oligosaccharide lipid A + ADP-L-glycero-D-manno-heptose => ADP + core oligosaccharide lipid A  (cytosol_0)
   Genes: unknown gene

191. Hypothetical enzyme (rxn13149_c0)
   2 CO2 + 2 CoA + Pimeloyl-CoA + 2 O2 => 2 H+ + 2 H2O + 3 Malonyl-CoA  (cytosol_0)
   Genes: unknown gene

192. 2-octaprenylphenol hydroxylase (rxn12225_c0)
   O2 + 2 2-Octaprenylphenol => 2 2-Octaprenyl-6-hydroxyphenol  (cytosol_0)
   Genes: unknown gene

193. O-Succinylbenzoyl-CoA 1,4-dihydroxy-2-naphthoate-lyase (rxn02898_c0), EC 4.1.3.36
   Succinylbenzoyl-CoA => CoA + 1-4-Dihydroxy-2-naphthoate  (cytosol_0)
   Genes: unknown gene

194. menaquinone biosynthesis protein related (rxn04675_c0), EC 2.5.1.64, 4.1.1.71, 4.1.3.-
   2-Oxoglutarate + H+ + Isochorismate => SHCHC + Pyruvate + CO2  (cytosol_0)
   Genes: unknown gene